One subsystem of M11_S154.asm1 (Gibbons-Lab/2023_cdiff_venturelli), a genome-scale metabolic model of an organism or community that the file does not name: 12 reactions and 19 genes.
The model file names no subsystems; reactions are grouped by the subsystem or pathway that their identifiers have in BiGG, VMH, KEGG or MetaCyc, so a group may be only a fragment of its pathway.

- D-Erythrose 4-phosphate + H2O + Phosphoenolpyruvate => 2-Dehydro-3-deoxy-D-arabino-heptonate 7-phosphate + Phosphate in the cytosol. 3-deoxy-D-arabino-heptulosonate 7-phosphate synthetase (EC 2.5.1.54), encoded by M11_S154_k141_107_149 or M11_S154_k141_44_12.
- 2-Dehydro-3-deoxy-D-arabino-heptonate 7-phosphate => 3-Dehydroquinate + Phosphate in the cytosol. 3-dehydroquinate synthase (EC 4.2.3.4), encoded by M11_S154_k141_44_13.
- 3-Dehydroquinate => 3-Dehydroshikimate + H2O in the cytosol. 3-dehydroquinate dehydratase, irreversible (EC 4.2.1.10), encoded by M11_S154_k141_131_39 or M11_S154_k141_71_26 or M11_S154_k141_83_53.
- 3-Dehydroshikimate + H+ + NADPH <=> NADP+ + Shikimate in the cytosol. Shikimate dehydrogenase (EC 1.1.1.25, 1.1.1.282), encoded by M11_S154_k141_44_17 or M11_S154_k141_99_159.
- ATP + Shikimate => ADP + H+ + Shikimate 5-phosphate in the cytosol. Shikimate kinase (EC 2.7.1.71), encoded by M11_S154_k141_44_18.
- Phosphoenolpyruvate + Shikimate 5-phosphate <=> 5-O-(1-Carboxyvinyl)-3-phosphoshikimate + Phosphate in the cytosol. 3-phosphoshikimate 1-carboxyvinyltransferase (EC 2.5.1.19), encoded by M11_S154_k141_44_14.
- 5-O-(1-Carboxyvinyl)-3-phosphoshikimate => Chorismate + Phosphate in the cytosol. Chorismate synthase (EC 4.2.3.5), encoded by M11_S154_k141_44_15.
- Chorismate => Prephenate in the cytosol. Chorismate mutase (EC 5.4.99.5), encoded by M11_S154_k141_44_16.
- NAD+ + Prephenate => 3-(4-Hydroxyphenyl)pyruvate + CO2 + NADH in the cytosol. Prephenate dehydrogenase (EC 1.3.1.12), encoded by M11_S154_k141_44_19.
- 2-Oxoglutarate + L-Tyrosine <=> 3-(4-Hydroxyphenyl)pyruvate + L-Glutamate in the cytosol. Tyrosine transaminase (EC 2.6.1.1, 2.6.1.5, 2.6.1.57, 2.6.1.9), encoded by M11_S154_k141_107_28 or M11_S154_k141_131_56 or M11_S154_k141_149_3 or M11_S154_k141_48_54 or M11_S154_k141_49_290 or M11_S154_k141_50_27.
- 2-Oxoglutarate + L-Phenylalanine <=> L-Glutamate + Phenylpyruvate in the cytosol. Phenylalanine transaminase (EC 2.6.1.1, 2.6.1.5, 2.6.1.57, 2.6.1.9), encoded by M11_S154_k141_107_28 or M11_S154_k141_131_56 or M11_S154_k141_149_3 or M11_S154_k141_48_54 or M11_S154_k141_49_290 or M11_S154_k141_50_27.
- H+ + Prephenate => CO2 + H2O + Phenylpyruvate in the cytosol. Prephenate dehydratase (EC 4.2.1.51, 4.2.1.91), encoded by M11_S154_k141_44_16.

Subsystem: Tyrosine, Tryptophan, and Phenylalanine Metabolism